AUG15_reduced_model_CF_WT_P4_Bio141 (LewisLabUCSD/iCHO3K): AMINOSUGAR METABOLISM
Organism: an organism or community that the file does not name
21 reactions and 18 genes.

- atp c10h12n5o13p3 + n-acetyl-d-galactosamine -> H+ + adp c10h12n5o10p2 + n-acetyl-d-galactosamine 1-phosphate in the cytosol. N-acetylgalactosamine kinase (EC 2.7.1.157, 2.7.1.162), encoded by Galk2.
- H+ + Uridine 5'-triphosphate + n-acetyl-d-galactosamine 1-phosphate -> diphosphate + udp-n-acetyl-d-galactosamine in the cytosol. UDP-N-acetylgalactosamine diphosphorylase (EC 2.7.7.83), encoded by Uap1 or Uap1l1.
- udp-n-acetyl-d-glucosamine <-> udp-n-acetyl-d-galactosamine in the cytosol. UDP-N-acetylglucosamine 4-epimerase (EC 5.1.3.2, 5.1.3.7), encoded by Gale or LOC100759306.
- itp c10h11n4o14p3 + n-acetyl-d-galactosamine -> H+ + idp c10h11n4o11p2 + n-acetyl-d-galactosamine 1-phosphate in the cytosol. N-acetylgalactosamine kinase (ITP), encoded by Galk2.
- atp c10h12n5o13p3 + n-acetyl-d-glucosamine -> H+ + adp c10h12n5o10p2 + n-acetyl-d-glucosamine 6-phosphate in the cytosol. N-acetylglucosamine kinase (EC 2.7.1.59), encoded by Nagk.
- n-acetyl-d-glucosamine 6-phosphate <-> n-acetyl-d-glucosamine 1-phosphate in the cytosol. phosphoacetylglucosamine mutase (EC 5.4.2.3), encoded by Pgm3.
- H+ + Uridine 5'-triphosphate + n-acetyl-d-glucosamine 1-phosphate -> diphosphate + udp-n-acetyl-d-glucosamine in the cytosol. UDP-N-acetylglucosamine diphosphorylase (EC 2.7.7.23), encoded by Uap1 or Uap1l1.
- h2o + udp-n-acetyl-d-glucosamine -> H+ + udp c9h11n2o12p2 + n-acetyl-d-mannosamine in the cytosol. UDP-N-acetyl-D-glucosamine 2-epimerase (Hydrolysis), encoded by Gne.
- atp c10h12n5o13p3 + n-acetyl-d-mannosamine -> H+ + adp c10h12n5o10p2 + n-acetyl-d-mannosamine 6-phosphate in the cytosol. N-acetyl-D-mannosamine kinase (EC 2.7.1.60), encoded by Gne or Nagk.
- h2o + phosphoenolpyruvate + n-acetyl-d-mannosamine 6-phosphate -> phosphate + n-acetylneuraminate 9-phosphate in the cytosol. N-Acetylneuraminate 9-phosphate pyruvate-lyase (pyruvate-phosphorylating) (EC 2.5.1.57), encoded by Nans.
- h2o + n-acetylneuraminate 9-phosphate -> phosphate + n-acetylneuraminate in the cytosol. N-Acetylneuraminate 9-phosphate phosphohydrolase (EC 3.1.3.29), encoded by Nanp.
- ctp c9h12n3o14p3 + n-acetylneuraminate -> diphosphate + cmp-n-acetylneuraminate in the cytosol. CMP sialic acid synthase, encoded by Cmas.
- h2o + n-acetyl-d-glucosamine 6-phosphate -> acetate + d-glucosamine 6-phosphate in the cytosol. N-acetylglucosamine-6-phosphate deacetylase (EC 3.5.1.25), encoded by Amdhd2.
- acetyl-coa + d-glucosamine 6-phosphate -> H+ + CoA + n-acetyl-d-glucosamine 6-phosphate in the cytosol. N-acetylglucosamine-6-phosphate synthase, encoded by Gnpnat1.
- h2o + d-glucosamine 6-phosphate -> ammonium + d-fructose 6-phosphate in the cytosol. glucosamine-6-phosphate deaminase (EC 3.5.99.6), encoded by Gnpda2 or Gnpda1.
- l-glutamine + d-fructose 6-phosphate -> l-glutamate(1-) + d-glucosamine 6-phosphate in the cytosol. glutamine-fructose-6-phosphate transaminase (EC 2.6.1.16), encoded by Gfpt2.
- h2o + phosphoenolpyruvate + d-mannose 6-phosphate -> phosphate + 2-keto-3-deoxy-d-glycero-d-galactononic acid 9-phosphate in the cytosol. N-Acetylneuraminate 9-phosphate pyruvate-lyase (pyruvate-phosphorylating), encoded by Nans.
- h2o + 2-keto-3-deoxy-d-glycero-d-galactononic acid 9-phosphate -> phosphate + 2-keto-3-deoxy-d-glycero-d-galactononic acid in the cytosol. 2-keto-3deoxy-D-glycero-D-galactononic acid phosphohydrolase, no gene assigned.
- n-acetylneuraminate + ctp c9h12n3o14p3 -> diphosphate + cmp-n-acetylneuraminate in the nucleus. CMP sialic acid synthase, nuclear (EC 2.7.7.43), encoded by Cmas.
- H+ + udp-d-glucuronate -> co2 + udp-d-xylose in the endoplasmic reticulum. UDP-D-Glucuronate Carboxy-Lyase (UDP-D-Xylose-Forming), encoded by Uxs1.
- H+ + NADH + gdp-4-dehydro-6-deoxy-d-mannose -> NAD+ + gdp-l-fucose in the cytosol. GDP-L-fucose:NADP+ 4-oxidoreductase (3,5-epimerizing) Fructose and mannose metabolism EC:1.1.1.271, encoded by Gfus.